# Glycine, serine and threonine metabolism - Listeria monocytogenes 08-5578 (serotype 1/2a)
KEGG pathway lmn00260
Organism: Listeria monocytogenes 08-5578 (serotype 1/2a) (Prokaryotes > Bacteria > Bacilli > Listeria)
Genes are placed on KEGG's reference pathway by orthology. The organism may not use every step.
Class: Metabolism > Amino acid metabolism

Serine is derived from 3-phospho-D-glycerate, an intermediate of glycolysis, and glycine is derived from serine. Threonine is an essential amino acid, which animals cannot synthesize. In bacteria and plants, threonine is derived from aspartate.

Threonine biosynthesis, aspartate => homoserine => threonine (module M00018, complete in this genome)
1) L-Aspartate => 4-Phospho-L-aspartate. ATP + L-Aspartate <=> ADP + 4-Phospho-L-aspartate (R00480, EC 2.7.2.4). Catalysed by aspartate kinase: LM5578_1308, LM5578_1577, LM5578_2573.
2) 4-Phospho-L-aspartate => L-Aspartate 4-semialdehyde. L-Aspartate 4-semialdehyde + Orthophosphate + NADP+ <=> 4-Phospho-L-aspartate + NADPH + H+ (R02291, EC 1.2.1.11). Catalysed by aspartate-semialdehyde dehydrogenase: LM5578_1578.
3) L-Aspartate 4-semialdehyde <=> L-Homoserine. L-Homoserine + NAD+ <=> L-Aspartate 4-semialdehyde + NADH + H+ (R01773, EC 1.1.1.3). Catalysed by homoserine dehydrogenase: hom (LM5578_2742). Alternatively: L-Homoserine + NADP+ <=> L-Aspartate 4-semialdehyde + NADPH + H+ (R01775, EC 1.1.1.3). Catalysed by homoserine dehydrogenase: hom.
4) L-Homoserine => O-Phospho-L-homoserine. ATP + L-Homoserine <=> ADP + O-Phospho-L-homoserine (R01771, EC 2.7.1.39). Catalysed by homoserine kinase: thrB (LM5578_2740).
5) O-Phospho-L-homoserine => L-Threonine. O-Phospho-L-homoserine + H2O <=> L-Threonine + Orthophosphate (R01466, EC 4.2.3.1). Catalysed by threonine synthase: thrC (LM5578_2741).

Glycine cleavage system (module M00621, complete in this genome)
1) Glycine + Lipoylprotein <=> [Protein]-S8-aminomethyldihydrolipoyllysine + CO2 (R03425, EC 1.4.4.2). Catalysed by glycine cleavage system P protein (glycine dehydrogenase) subunit 1: LM5578_1488; glycine cleavage system P protein (glycine dehydrogenase) subunit 2: LM5578_1489.
2) [Protein]-S8-aminomethyldihydrolipoyllysine + Tetrahydrofolate <=> Dihydrolipoylprotein + 5,10-Methylenetetrahydrofolate + Ammonia (R04125, EC 2.1.2.10). Catalysed by glycine cleavage system T protein (aminomethyltransferase): LM5578_1487.
3) Dihydrolipoylprotein => Lipoylprotein. Dihydrolipoylprotein + NAD+ <=> Lipoylprotein + NADH + H+ (R03815, EC 1.8.1.4). Catalysed by dihydrolipoyl dehydrogenase: pdhD (LM5578_1138), LM5578_1511.
4) From the substrate of step 2: Glycine + Tetrahydrofolate => Ammonia + 5,10-Methylenetetrahydrofolate. Glycine + Tetrahydrofolate + NAD+ <=> 5,10-Methylenetetrahydrofolate + Ammonia + CO2 + NADH + H+ (R01221, EC 1.4.1.27). Catalysed by glycine cleavage system P protein (glycine dehydrogenase) subunit 1: LM5578_1488; glycine cleavage system P protein (glycine dehydrogenase) subunit 2: LM5578_1489; dihydrolipoyl dehydrogenase: pdhD, LM5578_1511; glycine cleavage system T protein (aminomethyltransferase): LM5578_1487; glycine cleavage system H protein: LM5578_2620.

Serine biosynthesis, glycerate-3P => serine (module M00020, partly present)
1) 3-Phospho-D-glycerate <=> 3-Phosphonooxypyruvate. 3-Phospho-D-glycerate + NAD+ <=> 3-Phosphonooxypyruvate + NADH + H+ (R01513, EC 1.1.1.95). Catalysed by D-3-phosphoglycerate dehydrogenase / 2-oxoglutarate reductase: LM5578_0033.
2) 3-Phosphonooxypyruvate <=> O-Phospho-L-serine. O-Phospho-L-serine + 2-Oxoglutarate <=> 3-Phosphonooxypyruvate + L-Glutamate (R04173, EC 2.6.1.52). Catalysed by phosphoserine aminotransferase: serC (LM5578_0032).
3) O-Phospho-L-serine => L-Serine. Reaction R00582. No gene is listed for this step.

Further reactions
- Glycine <=> L-Serine. 5,10-Methylenetetrahydrofolate + Glycine + H2O <=> Tetrahydrofolate + L-Serine (R00945, EC 2.1.2.1). Catalysed by glycine hydroxymethyltransferase: glyA (LM5578_2734).
- L-Serine => Pyruvate. L-Serine <=> Pyruvate + Ammonia (R00220, EC 4.3.1.17, 4.3.1.19). Catalysed by L-serine dehydratase: LM5578_2014, LM5578_2015; threonine dehydratase: ilvA (LM5578_2193).
- L-Threonine => 2-Oxobutanoate. L-Threonine <=> 2-Oxobutanoate + Ammonia (R00996, EC 4.3.1.19). Catalysed by threonine dehydratase: ilvA.
- L-Serine => L-Tryptophan. L-Serine + Indoleglycerol phosphate <=> L-Tryptophan + D-Glyceraldehyde 3-phosphate + H2O (R02722, EC 4.2.1.20). Catalysed by tryptophan synthase alpha chain: trpA (LM5578_1774); tryptophan synthase beta chain: trpB (LM5578_1775).
- D-Glycerate => 2-Phospho-D-glycerate. D-Glycerate + ATP <=> 2-Phospho-D-glycerate + ADP (R08572, EC 2.7.1.165). Catalysed by glycerate 2-kinase: LM5578_0025, LM5578_0123.
- 2-Phospho-D-glycerate <=> 3-Phospho-D-glycerate (R01518, EC 5.4.2.11, 5.4.2.12). Catalysed by 2,3-bisphosphoglycerate-dependent phosphoglycerate mutase: LM5578_2408; 2,3-bisphosphoglycerate-independent phosphoglycerate mutase: pgm (LM5578_2651).

Compounds on the reference map, across all species
CO2; Ammonia; Pyruvate; Glycine; Glyoxylate; L-Aspartate; L-Serine; L-Tryptophan; L-Cysteine; Tetrahydrofolate; 2-Oxobutanoate; Choline; 5,10-Methylenetetrahydrofolate; Hydroxypyruvate; L-Threonine; 3-Phospho-D-glycerate; Sarcosine; D-Glycerate; L-Homoserine; Creatine; 5-Aminolevulinate; L-Aspartate 4-semialdehyde; Methylglyoxal; Betaine aldehyde; Guanidinoacetate; 2-Phospho-D-glycerate; Betaine; D-Serine; 1,3-Diaminopropane; O-Phospho-L-serine; N,N-Dimethylglycine; O-Phospho-L-homoserine; [Protein]-S8-aminomethyldihydrolipoyllysine; Aminoacetone; Lipoylprotein; L-Cystathionine; Phosphatidylserine; Dihydrolipoylprotein; 4-Phospho-L-aspartate; (R)-1-Aminopropan-2-ol; 3-Phosphonooxypyruvate; L-2,4-Diaminobutanoate; L-2-Amino-3-oxobutanoic acid; L-Allothreonine; Ectoine; N(gamma)-Acetyldiaminobutyrate; 5-Hydroxyectoine; N(alpha)-Acetyl-L-2,4-diaminobutyrate

Modules complete in this genome
- Threonine biosynthesis, aspartate => homoserine => threonine (M00018)
- Glycine cleavage system (M00621)

Related pathways
- Glycolysis / Gluconeogenesis; Citrate cycle (TCA cycle); Purine metabolism; Alanine, aspartate and glutamate metabolism; Cysteine and methionine metabolism; Valine, leucine and isoleucine biosynthesis; Lysine biosynthesis; Arginine and proline metabolism; Cyanoamino acid metabolism; D-Amino acid metabolism; Glycerophospholipid metabolism; Pyruvate metabolism; Glyoxylate and dicarboxylate metabolism; Propanoate metabolism; Methane metabolism; Porphyrin metabolism; Sulfur metabolism
